A KEGG organism pathway
Organism: Dictyostelium discoideum (cellular slime mold) (Eukaryotes > Protists > Amoebozoa > Dictyostelia) (part 1 of 7)
Projected from a reference pathway through KEGG orthologs, so not all of it need apply to this organism.

Reaction sequence 1:
Step 1: Acetyl-CoA + Oxaloacetate <=> Citrate. Citrate + CoA <=> Acetyl-CoA + H2O + Oxaloacetate (R00351, EC 2.3.3.1, 2.3.3.5). Catalysed by citrate synthase: cshA (DDB_G0267426), DDB_G0275311, gltA (DDB_G0276965); 2-methylcitrate synthase: DDB_G0287281.
Step 2: Citrate <=> Isocitrate. Citrate <=> cis-Aconitate + H2O (R01325, EC 4.2.1.3). Catalysed by aconitate hydratase: aco2 (DDB_G0278779), aco1 (DDB_G0279159). Then: Isocitrate <=> cis-Aconitate + H2O (R01900, EC 4.2.1.3). Catalysed by aconitate hydratase: aco2, aco1. Alternatively: Citrate <=> Isocitrate (R01324, EC 4.2.1.3). Catalysed by aconitate hydratase: aco2, aco1.
Step 3: Isocitrate <=> 2-Oxoglutarate. Isocitrate + NADP+ <=> Oxalosuccinate + NADPH + H+ (R01899, EC 1.1.1.42). Catalysed by isocitrate dehydrogenase: idhC (DDB_G0272208), idhM (DDB_G0272210). Then: Oxalosuccinate <=> 2-Oxoglutarate + CO2 (R00268, EC 1.1.1.42). Catalysed by isocitrate dehydrogenase: idhC, idhM. Alternatively: Isocitrate + NADP+ <=> 2-Oxoglutarate + CO2 + NADPH + H+ (R00267, EC 1.1.1.42). Catalysed by isocitrate dehydrogenase: idhC, idhM. Alternatively: Isocitrate + NAD+ <=> 2-Oxoglutarate + CO2 + NADH + H+ (R00709, EC 1.1.1.41). Catalysed by isocitrate dehydrogenase (NAD+): idhA (DDB_G0271344), idhB (DDB_G0293872).
Step 4: 2-Oxoglutarate + Enzyme N6-(lipoyl)lysine => [Dihydrolipoyllysine-residue succinyltransferase] S-succinyldihydrolipoyllysine. 2-Oxoglutarate + Thiamin diphosphate <=> 3-Carboxy-1-hydroxypropyl-ThPP + CO2 (R00621, EC 1.2.4.2). Catalysed by 2-oxoglutarate dehydrogenase E1 component: ogdh (DDB_G0288127). Then: 3-Carboxy-1-hydroxypropyl-ThPP + Enzyme N6-(lipoyl)lysine <=> [Dihydrolipoyllysine-residue succinyltransferase] S-succinyldihydrolipoyllysine + Thiamin diphosphate (R03316, EC 1.2.4.2). Catalysed by 2-oxoglutarate dehydrogenase E1 component: ogdh. Alternatively: 2-Oxoglutarate + Enzyme N6-(lipoyl)lysine <=> [Dihydrolipoyllysine-residue succinyltransferase] S-succinyldihydrolipoyllysine + CO2 (R01700, EC 1.2.4.2). Catalysed by 2-oxoglutarate dehydrogenase E1 component: ogdh.
Step 5: [Dihydrolipoyllysine-residue succinyltransferase] S-succinyldihydrolipoyllysine => Succinyl-CoA + Enzyme N6-(dihydrolipoyl)lysine. Succinyl-CoA + Enzyme N6-(dihydrolipoyl)lysine <=> CoA + [Dihydrolipoyllysine-residue succinyltransferase] S-succinyldihydrolipoyllysine (R02570, EC 2.3.1.61). Catalysed by 2-oxoglutarate dehydrogenase E2 component (dihydrolipoamide succinyltransferase): odhB (DDB_G0275029).
Step 6: Enzyme N6-(dihydrolipoyl)lysine <=> Enzyme N6-(lipoyl)lysine. Enzyme N6-(dihydrolipoyl)lysine + NAD+ <=> Enzyme N6-(lipoyl)lysine + NADH + H+ (R07618, EC 1.8.1.4). Catalysed by dihydrolipoyl dehydrogenase: lpd (DDB_G0291648).
Step 7: Succinyl-CoA <=> Succinate. GTP + Succinate + CoA <=> GDP + Orthophosphate + Succinyl-CoA (R00432, EC 6.2.1.4). Catalysed by succinyl-CoA synthetase alpha subunit: scsA (DDB_G0289325); succinyl-CoA synthetase beta subunit: scsC (DDB_G0271842), scsB (DDB_G0274449). Alternatively: ITP + Succinate + CoA <=> IDP + Orthophosphate + Succinyl-CoA (R00727, EC 6.2.1.4). Catalysed by succinyl-CoA synthetase alpha subunit: scsA; succinyl-CoA synthetase beta subunit: scsC, scsB.
Step 8: Succinate <=> Fumarate. Quinone + Succinate <=> Hydroquinone + Fumarate (R02164, EC 1.3.5.1). Catalysed by succinate dehydrogenase (ubiquinone) flavoprotein subunit: sdhA (DDB_G0280535); succinate dehydrogenase (ubiquinone) iron-sulfur subunit: sdhB (DDB_G0270120); succinate dehydrogenase (ubiquinone) cytochrome b560 subunit: sdhC (DDB_G0275115); succinate dehydrogenase (ubiquinone) membrane anchor subunit: sdhD (DDB_G0278157).
Step 9: Fumarate <=> (S)-Malate. (S)-Malate <=> Fumarate + H2O (R01082, EC 4.2.1.2). Catalysed by fumarate hydratase, class II: fumH (DDB_G0280495).
Step 10: (S)-Malate <=> Oxaloacetate. (S)-Malate + NAD+ <=> Oxaloacetate + NADH + H+ (R00342, EC 1.1.1.37). Catalysed by malate dehydrogenase: mdhB (DDB_G0292600); malate dehydrogenase: mdhC (DDB_G0280255), mdhA (DDB_G0290207).

Reaction sequence 2:
Step 1: beta-D-Glucose 6-phosphate <=> D-Glucono-1,5-lactone 6-phosphate. beta-D-Glucose 6-phosphate + NADP+ <=> D-Glucono-1,5-lactone 6-phosphate + NADPH + H+ (R02736, EC 1.1.1.363, 1.1.1.49). Catalysed by glucose-6-phosphate 1-dehydrogenase: g6pd-1 (DDB_G0273131), g6pd-2 (DDB_G0273639). Alternatively: beta-D-Glucose 6-phosphate + NAD+ <=> D-Glucono-1,5-lactone 6-phosphate + NADH + H+ (R10907, EC 1.1.1.363). Catalysed by glucose-6-phosphate 1-dehydrogenase: g6pd-1, g6pd-2.
Step 2: D-Glucono-1,5-lactone 6-phosphate <=> 6-Phospho-D-gluconate. D-Glucono-1,5-lactone 6-phosphate + H2O <=> 6-Phospho-D-gluconate (R02035, EC 3.1.1.31). Catalysed by 6-phosphogluconolactonase: pgl (DDB_G0292898).
Step 3: 6-Phospho-D-gluconate <=> D-Ribulose 5-phosphate. 6-Phospho-D-gluconate + NADP+ <=> D-Ribulose 5-phosphate + CO2 + NADPH + H+ (R01528, EC 1.1.1.44). Catalysed by 6-phosphogluconate dehydrogenase: gnd (DDB_G0277885). Alternatively: 6-Phospho-D-gluconate + NAD+ <=> D-Ribulose 5-phosphate + CO2 + NADH + H+ (R10221, EC 1.1.1.343). Catalysed by 6-phosphogluconate dehydrogenase: gnd.
Step 4: D-Ribulose 5-phosphate <=> D-Xylulose 5-phosphate (R01529, EC 5.1.3.1). Catalysed by ribulose-phosphate 3-epimerase: rpe (DDB_G0278275).
Step 5: From the product of step 3: D-Ribulose 5-phosphate <=> D-Ribose 5-phosphate. D-Ribose 5-phosphate <=> D-Ribulose 5-phosphate (R01056, EC 5.3.1.6). Catalysed by ribose 5-phosphate isomerase A: rpiA (DDB_G0276711).
Step 6: D-Ribose 5-phosphate + D-Xylulose 5-phosphate <=> Sedoheptulose 7-phosphate + D-Glyceraldehyde 3-phosphate. Sedoheptulose 7-phosphate + D-Glyceraldehyde 3-phosphate <=> D-Ribose 5-phosphate + D-Xylulose 5-phosphate (R01641, EC 2.2.1.1). Catalysed by transketolase: tkt-1 (DDB_G0272618), tkt-2 (DDB_G0274019).
Step 7: Sedoheptulose 7-phosphate + D-Glyceraldehyde 3-phosphate <=> D-Erythrose 4-phosphate + D-Fructose 6-phosphate (R08575, EC 2.2.1.2). Catalysed by transaldolase: tal (DDB_G0280909).
Step 8: D-Erythrose 4-phosphate + D-Xylulose 5-phosphate <=> D-Fructose 6-phosphate + D-Glyceraldehyde 3-phosphate. D-Fructose 6-phosphate + D-Glyceraldehyde 3-phosphate <=> D-Erythrose 4-phosphate + D-Xylulose 5-phosphate (R01067, EC 2.2.1.1). Catalysed by transketolase: tkt-1, tkt-2.
Step 9: D-Fructose 6-phosphate <=> alpha-D-Glucose 6-phosphate. alpha-D-Glucose 6-phosphate <=> D-Fructose 6-phosphate (R13199, EC 5.3.1.9). Catalysed by glucose-6-phosphate isomerase: gpi (DDB_G0283673).
Step 10: alpha-D-Glucose 6-phosphate <=> beta-D-Glucose 6-phosphate (R02739, EC 5.1.3.15, 5.3.1.9). Catalysed by glucose-6-phosphate 1-epimerase: DDB_G0277669; glucose-6-phosphate isomerase: gpi.

Reaction sequence 3:
Step 1: alpha-D-Glucose <=> alpha-D-Glucose 6-phosphate. ATP + alpha-D-Glucose <=> ADP + alpha-D-Glucose 6-phosphate (R01786, EC 2.7.1.2). Catalysed by glucokinase: DDB_G0281523. Alternatively: alpha-D-Glucose + ADP <=> alpha-D-Glucose 6-phosphate + AMP (R09085, EC 2.7.1.147). Catalysed by ADP-dependent glucokinase: glk (DDB_G0287631).
Step 2: alpha-D-Glucose 6-phosphate <=> D-Fructose 6-phosphate. Reaction R13199 (gpi), as in step 9 of reaction sequence 2.
Step 3: D-Fructose 6-phosphate <=> D-Fructose 1,6-bisphosphate. ATP + D-Fructose 6-phosphate <=> ADP + D-Fructose 1,6-bisphosphate (R00756, EC 2.7.1.11). Catalysed by 6-phosphofructokinase 1: pfkA (DDB_G0274111).
Step 4: D-Fructose 1,6-bisphosphate <=> Glycerone phosphate + D-Glyceraldehyde 3-phosphate (R01068, EC 4.1.2.13). Catalysed by fructose-bisphosphate aldolase, class I: fba (DDB_G0274375).
Step 5: Glycerone phosphate <=> D-Glyceraldehyde 3-phosphate. D-Glyceraldehyde 3-phosphate <=> Glycerone phosphate (R01015, EC 5.3.1.1). Catalysed by triosephosphate isomerase (TIM): tpiA (DDB_G0274471).
Step 6: D-Glyceraldehyde 3-phosphate <=> 3-Phospho-D-glyceroyl phosphate. D-Glyceraldehyde 3-phosphate + Orthophosphate + NAD+ <=> 3-Phospho-D-glyceroyl phosphate + NADH + H+ (R01061, EC 1.2.1.12). Catalysed by glyceraldehyde 3-phosphate dehydrogenase (phosphorylating): gpdA (DDB_G0275153).
Step 7: 3-Phospho-D-glyceroyl phosphate <=> 3-Phospho-D-glycerate. ATP + 3-Phospho-D-glycerate <=> ADP + 3-Phospho-D-glyceroyl phosphate (R01512, EC 2.7.2.3). Catalysed by phosphoglycerate kinase: pgkA (DDB_G0287595).
Step 8: 3-Phospho-D-glycerate <=> 2-Phospho-D-glycerate. 2-Phospho-D-glycerate <=> 3-Phospho-D-glycerate (R01518, EC 5.4.2.11). Catalysed by 2,3-bisphosphoglycerate-dependent phosphoglycerate mutase: gpmA (DDB_G0285311).
Step 9: 2-Phospho-D-glycerate <=> Phosphoenolpyruvate. 2-Phospho-D-glycerate <=> Phosphoenolpyruvate + H2O (R00658, EC 4.2.1.11). Catalysed by enolase 1/2/3: enoB (DDB_G0268214), enoA (DDB_G0283137).
Step 10: Phosphoenolpyruvate <=> Pyruvate. ATP + Pyruvate <=> ADP + Phosphoenolpyruvate (R00200, EC 2.7.1.40). Catalysed by pyruvate kinase: pyk (DDB_G0283247).

Reaction sequence 4 (genes listed for only part of it):
Step 1: 5-Phospho-alpha-D-ribose 1-diphosphate + L-Glutamine <=> 5-Phosphoribosylamine. 5-Phosphoribosylamine + Diphosphate + L-Glutamate <=> L-Glutamine + 5-Phospho-alpha-D-ribose 1-diphosphate + H2O (R01072, EC 2.4.2.14). Catalysed by amidophosphoribosyltransferase: purF (DDB_G0274321).
Step 2: 5-Phosphoribosylamine <=> 5'-Phosphoribosylglycinamide. ATP + 5-Phosphoribosylamine + Glycine <=> ADP + Orthophosphate + 5'-Phosphoribosylglycinamide (R04144, EC 6.3.4.13). Catalysed by phosphoribosylamine--glycine ligase / phosphoribosylformylglycinamidine cyclo-ligase: purD (DDB_G0290121).
Step 3: 5'-Phosphoribosylglycinamide <=> 5'-Phosphoribosyl-N-formylglycinamide. 10-Formyltetrahydrofolate + 5'-Phosphoribosylglycinamide <=> Tetrahydrofolate + 5'-Phosphoribosyl-N-formylglycinamide (R04325, EC 2.1.2.2). Catalysed by phosphoribosylglycinamide formyltransferase: purN (DDB_G0288985).
Step 4: 5'-Phosphoribosyl-N-formylglycinamide <=> 2-(Formamido)-N1-(5'-phosphoribosyl)acetamidine. ATP + 5'-Phosphoribosyl-N-formylglycinamide + L-Glutamine + H2O <=> ADP + Orthophosphate + 2-(Formamido)-N1-(5'-phosphoribosyl)acetamidine + L-Glutamate (R04463, EC 6.3.5.3). Catalysed by phosphoribosylformylglycinamidine synthase: purL (DDB_G0288145).
Step 5: 2-(Formamido)-N1-(5'-phosphoribosyl)acetamidine <=> Aminoimidazole ribotide. ATP + 2-(Formamido)-N1-(5'-phosphoribosyl)acetamidine <=> ADP + Orthophosphate + Aminoimidazole ribotide (R04208, EC 6.3.3.1). Catalysed by phosphoribosylamine--glycine ligase / phosphoribosylformylglycinamidine cyclo-ligase: purD.
Step 6: Aminoimidazole ribotide <=> 5-Carboxyamino-1-(5-phospho-D-ribosyl)imidazole. Reaction R07404. No gene is listed for this step.
Step 7: 5-Carboxyamino-1-(5-phospho-D-ribosyl)imidazole <=> 1-(5-Phospho-D-ribosyl)-5-amino-4-imidazolecarboxylate. Reaction R07405. No gene is listed for this step.
  Alternative to steps 6-7: Aminoimidazole ribotide <=> 1-(5-Phospho-D-ribosyl)-5-amino-4-imidazolecarboxylate. 1-(5-Phospho-D-ribosyl)-5-amino-4-imidazolecarboxylate <=> Aminoimidazole ribotide + CO2 (R04209, EC 4.1.1.21). Catalysed by phosphoribosylaminoimidazole carboxylase / phosphoribosylaminoimidazole-succinocarboxamide synthase: purC/E (DDB_G0283987).
Step 8: 1-(5-Phospho-D-ribosyl)-5-amino-4-imidazolecarboxylate <=> 1-(5'-Phosphoribosyl)-5-amino-4-(N-succinocarboxamide)-imidazole. ATP + 1-(5-Phospho-D-ribosyl)-5-amino-4-imidazolecarboxylate + L-Aspartate <=> ADP + Orthophosphate + 1-(5'-Phosphoribosyl)-5-amino-4-(N-succinocarboxamide)-imidazole (R04591, EC 6.3.2.6). Catalysed by phosphoribosylaminoimidazole carboxylase / phosphoribosylaminoimidazole-succinocarboxamide synthase: purC/E.
Step 9: 1-(5'-Phosphoribosyl)-5-amino-4-(N-succinocarboxamide)-imidazole <=> 1-(5'-Phosphoribosyl)-5-amino-4-imidazolecarboxamide. 1-(5'-Phosphoribosyl)-5-amino-4-(N-succinocarboxamide)-imidazole <=> Fumarate + 1-(5'-Phosphoribosyl)-5-amino-4-imidazolecarboxamide (R04559, EC 4.3.2.2). Catalysed by adenylosuccinate lyase: purB (DDB_G0288333).
Step 10: 1-(5'-Phosphoribosyl)-5-amino-4-imidazolecarboxamide <=> 1-(5'-Phosphoribosyl)-5-formamido-4-imidazolecarboxamide. 10-Formyltetrahydrofolate + 1-(5'-Phosphoribosyl)-5-amino-4-imidazolecarboxamide <=> Tetrahydrofolate + 1-(5'-Phosphoribosyl)-5-formamido-4-imidazolecarboxamide (R04560, EC 2.1.2.3). Catalysed by phosphoribosylaminoimidazolecarboxamide formyltransferase / IMP cyclohydrolase: purH (DDB_G0277087).
Step 11: 1-(5'-Phosphoribosyl)-5-formamido-4-imidazolecarboxamide <=> IMP. IMP + H2O <=> 1-(5'-Phosphoribosyl)-5-formamido-4-imidazolecarboxamide (R01127, EC 3.5.4.10). Catalysed by phosphoribosylaminoimidazolecarboxamide formyltransferase / IMP cyclohydrolase: purH.

Reaction sequence 5:
Step 1: Oxaloacetate <=> Phosphoenolpyruvate. GTP + Oxaloacetate <=> GDP + Phosphoenolpyruvate + CO2 (R00431, EC 4.1.1.32). Catalysed by phosphoenolpyruvate carboxykinase (GTP): DDB_G0271904. Alternatively: ITP + Oxaloacetate <=> IDP + Phosphoenolpyruvate + CO2 (R00726, EC 4.1.1.32). Catalysed by phosphoenolpyruvate carboxykinase (GTP): DDB_G0271904. Alternatively: ATP + Oxaloacetate <=> ADP + Phosphoenolpyruvate + CO2 (R00341, EC 4.1.1.49). Catalysed by phosphoenolpyruvate carboxykinase (ATP): pckA (DDB_G0271678).
Step 2: Phosphoenolpyruvate <=> 2-Phospho-D-glycerate. Reaction R00658 (enoB, enoA), as in step 9 of reaction sequence 3.
Step 3: 2-Phospho-D-glycerate <=> 3-Phospho-D-glycerate. Reaction R01518 (gpmA), as in step 8 of reaction sequence 3.
Step 4: 3-Phospho-D-glycerate <=> 3-Phospho-D-glyceroyl phosphate. Reaction R01512 (pgkA), as in step 7 of reaction sequence 3.
Step 5: 3-Phospho-D-glyceroyl phosphate <=> D-Glyceraldehyde 3-phosphate. Reaction R01061 (gpdA), as in step 6 of reaction sequence 3.
Step 6: D-Glyceraldehyde 3-phosphate <=> Glycerone phosphate. Reaction R01015 (tpiA), as in step 5 of reaction sequence 3.
Step 7: Glycerone phosphate + D-Glyceraldehyde 3-phosphate <=> D-Fructose 1,6-bisphosphate. Reaction R01068 (fba), as in step 4 of reaction sequence 3.
Step 8: D-Fructose 1,6-bisphosphate <=> D-Fructose 6-phosphate. D-Fructose 1,6-bisphosphate + H2O <=> D-Fructose 6-phosphate + Orthophosphate (R00762, EC 3.1.3.11). Catalysed by fructose-1,6-bisphosphatase I: fbp (DDB_G0270836).

Reaction sequence 6:
Step 1: L-Leucine <=> 4-Methyl-2-oxopentanoate. L-Leucine + 2-Oxoglutarate <=> 4-Methyl-2-oxopentanoate + L-Glutamate (R01090, EC 2.6.1.42). Catalysed by branched-chain amino acid aminotransferase: bcaA (DDB_G0285509).
Step 2: 4-Methyl-2-oxopentanoate + Enzyme N6-(lipoyl)lysine => [Dihydrolipoyllysine-residue (2-methylpropanoyl)transferase] S-(3-methylbutanoyl)dihydrolipoyllysine. 4-Methyl-2-oxopentanoate + Thiamin diphosphate <=> 3-Methyl-1-hydroxybutyl-ThPP + CO2 (R07601, EC 1.2.4.4). Catalysed by 2-oxoisovalerate dehydrogenase E1 component subunit alpha: bkdA (DDB_G0286335); 2-oxoisovalerate dehydrogenase E1 component subunit beta: bkdB (DDB_G0268020). Then: 3-Methyl-1-hydroxybutyl-ThPP + Enzyme N6-(lipoyl)lysine <=> [Dihydrolipoyllysine-residue (2-methylpropanoyl)transferase] S-(3-methylbutanoyl)dihydrolipoyllysine + Thiamin diphosphate (R07602, EC 1.2.4.4). Catalysed by 2-oxoisovalerate dehydrogenase E1 component subunit alpha: bkdA; 2-oxoisovalerate dehydrogenase E1 component subunit beta: bkdB.
Step 3: [Dihydrolipoyllysine-residue (2-methylpropanoyl)transferase] S-(3-methylbutanoyl)dihydrolipoyllysine <=> 3-Methylbutanoyl-CoA + Enzyme N6-(dihydrolipoyl)lysine. 3-Methylbutanoyl-CoA + Enzyme N6-(dihydrolipoyl)lysine <=> CoA + [Dihydrolipoyllysine-residue (2-methylpropanoyl)transferase] S-(3-methylbutanoyl)dihydrolipoyllysine (R04097, EC 2.3.1.168). Catalysed by 2-oxoisovalerate dehydrogenase E2 component (dihydrolipoyl transacylase): bkdC (DDB_G0281797).
Step 4: Enzyme N6-(dihydrolipoyl)lysine <=> Enzyme N6-(lipoyl)lysine. Reaction R07618 (lpd), as in step 6 of reaction sequence 1.
Step 5: From the product of step 3: 3-Methylbutanoyl-CoA <=> 3-Methylcrotonyl-CoA. 3-Methylbutanoyl-CoA + FAD <=> 3-Methylcrotonyl-CoA + FADH2 (R04095, EC 1.3.8.4). Catalysed by isovaleryl-CoA dehydrogenase: ivdA (DDB_G0279827).
Step 6: 3-Methylcrotonyl-CoA <=> 3-Methylglutaconyl-CoA. ATP + 3-Methylcrotonyl-CoA + HCO3- <=> ADP + Orthophosphate + 3-Methylglutaconyl-CoA (R04138, EC 6.4.1.4). Catalysed by 3-methylcrotonyl-CoA carboxylase alpha subunit: mccA (DDB_G0287377); 3-methylcrotonyl-CoA carboxylase beta subunit: mccB (DDB_G0271960).
Step 7: 3-Methylglutaconyl-CoA <=> (S)-3-Hydroxy-3-methylglutaryl-CoA. (S)-3-Hydroxy-3-methylglutaryl-CoA <=> 3-Methylglutaconyl-CoA + H2O (R02085, EC 4.2.1.18). Catalysed by methylglutaconyl-CoA hydratase: auh (DDB_G0289471).
Step 8: (S)-3-Hydroxy-3-methylglutaryl-CoA <=> Acetoacetate. (S)-3-Hydroxy-3-methylglutaryl-CoA <=> Acetyl-CoA + Acetoacetate (R01360, EC 4.1.3.4). Catalysed by hydroxymethylglutaryl-CoA lyase: hmgL (DDB_G0283813).

Reaction sequence 7:
Step 1: ADP <=> dADP. dADP + Thioredoxin disulfide + H2O <=> Thioredoxin + ADP (R02017, EC 1.17.4.1). Catalysed by ribonucleoside-diphosphate reductase subunit M1: rnrA (DDB_G0284071); ribonucleoside-diphosphate reductase subunit M2: rnrB-1 (DDB_G0272616), rnrB-2 (DDB_G0274021), DDB_G0291764.
Step 2: dADP <=> dATP. ATP + dADP <=> ADP + dATP (R01137, EC 2.7.4.6). Catalysed by nucleoside-diphosphate kinase: ndkC-1 (DDB_G0273069), ndkC-2 (DDB_G0273805), ndkM (DDB_G0279911), DDB_G0292928.
Step 3: New starting compound: GDP <=> dGDP. dGDP + Thioredoxin disulfide + H2O <=> GDP + Thioredoxin (R02019, EC 1.17.4.1). Catalysed by ribonucleoside-diphosphate reductase subunit M1: rnrA; ribonucleoside-diphosphate reductase subunit M2: rnrB-1, rnrB-2, DDB_G0291764.
Step 4: dGDP <=> dGTP. ATP + dGDP <=> ADP + dGTP (R01857, EC 2.7.4.6). Catalysed by nucleoside-diphosphate kinase: ndkC-1, ndkC-2, ndkM, DDB_G0292928.
Step 5: New starting compound: CDP <=> dCDP. dCDP + Thioredoxin disulfide + H2O <=> Thioredoxin + CDP (R02024, EC 1.17.4.1). Catalysed by ribonucleoside-diphosphate reductase subunit M1: rnrA; ribonucleoside-diphosphate reductase subunit M2: rnrB-1, rnrB-2, DDB_G0291764.
Step 6: dCDP <=> dCTP. ATP + dCDP <=> ADP + dCTP (R02326, EC 2.7.4.6). Catalysed by nucleoside-diphosphate kinase: ndkC-1, ndkC-2, ndkM, DDB_G0292928.
Step 7: New starting compound: UDP <=> dUDP. dUDP + Thioredoxin disulfide + H2O <=> Thioredoxin + UDP (R02018, EC 1.17.4.1). Catalysed by ribonucleoside-diphosphate reductase subunit M1: rnrA; ribonucleoside-diphosphate reductase subunit M2: rnrB-1, rnrB-2, DDB_G0291764.
Step 8: dUDP <=> dUTP. ATP + dUDP <=> ADP + dUTP (R02331, EC 2.7.4.6). Catalysed by nucleoside-diphosphate kinase: ndkC-1, ndkC-2, ndkM, DDB_G0292928.

Reaction sequence 8:
Step 1: (6Z,9Z,12Z,15Z,18Z,21Z)-Tetracosahexaenoyl-CoA => (2E,6Z,9Z,12Z,15Z,18Z,21Z)-Tetracosaheptaenoyl-CoA. (6Z,9Z,12Z,15Z,18Z,21Z)-Tetracosahexaenoyl-CoA + Oxygen <=> (2E,6Z,9Z,12Z,15Z,18Z,21Z)-Tetracosaheptaenoyl-CoA + Hydrogen peroxide (R07934, EC 1.3.3.6). Catalysed by acyl-CoA oxidase: DDB_G0270990, DDB_G0286669, DDB_G0288735, DDB_G0289993.
Step 2: (2E,6Z,9Z,12Z,15Z,18Z,21Z)-Tetracosaheptaenoyl-CoA => (3R,6Z,9Z,12Z,15Z,18Z,21Z)-3-Hydroxytetracosahexaenoyl-CoA. (3R,6Z,9Z,12Z,15Z,18Z,21Z)-3-Hydroxytetracosahexaenoyl-CoA <=> (2E,6Z,9Z,12Z,15Z,18Z,21Z)-Tetracosaheptaenoyl-CoA + H2O (R07935, EC 4.2.1.119). Catalysed by (3R)-3-hydroxyacyl-CoA dehydrogenase / 3a,7a,12a-trihydroxy-5b-cholest-24-enoyl-CoA hydratase / enoyl-CoA hydratase 2: mfeA (DDB_G0291247).
Step 3: (3R,6Z,9Z,12Z,15Z,18Z,21Z)-3-Hydroxytetracosahexaenoyl-CoA => (6Z,9Z,12Z,15Z,18Z,21Z)-3-Oxotetracosahexaenoyl-CoA. (3R,6Z,9Z,12Z,15Z,18Z,21Z)-3-Hydroxytetracosahexaenoyl-CoA + NAD+ <=> (6Z,9Z,12Z,15Z,18Z,21Z)-3-Oxotetracosahexaenoyl-CoA + NADH + H+ (R07936, EC 1.1.1.-). Catalysed by (3R)-3-hydroxyacyl-CoA dehydrogenase / 3a,7a,12a-trihydroxy-5b-cholest-24-enoyl-CoA hydratase / enoyl-CoA hydratase 2: mfeA.
Step 4: (6Z,9Z,12Z,15Z,18Z,21Z)-3-Oxotetracosahexaenoyl-CoA => (4Z,7Z,10Z,13Z,16Z,19Z)-Docosahexaenoyl-CoA. (4Z,7Z,10Z,13Z,16Z,19Z)-Docosahexaenoyl-CoA + Acetyl-CoA <=> CoA + (6Z,9Z,12Z,15Z,18Z,21Z)-3-Oxotetracosahexaenoyl-CoA (R07937, EC 2.3.1.16). Catalysed by acetyl-CoA acyltransferase 1: DDB_G0274339.
Step 5: New starting compound: (6Z,9Z,12Z,15Z,18Z)-Tetracosapentaenoyl-CoA => (2E,6Z,9Z,12Z,15Z,18Z)-Tetracosahexaenoyl-CoA. (6Z,9Z,12Z,15Z,18Z)-Tetracosapentaenoyl-CoA + Oxygen <=> (2E,6Z,9Z,12Z,15Z,18Z)-Tetracosahexaenoyl-CoA + Hydrogen peroxide (R07950, EC 1.3.3.6). Catalysed by acyl-CoA oxidase: DDB_G0270990, DDB_G0286669, DDB_G0288735, DDB_G0289993.
Step 6: (2E,6Z,9Z,12Z,15Z,18Z)-Tetracosahexaenoyl-CoA => (3R,6Z,9Z,12Z,15Z,18Z)-3-Hydroxytetracosapentaenoyl-CoA. (3R,6Z,9Z,12Z,15Z,18Z)-3-Hydroxytetracosapentaenoyl-CoA <=> (2E,6Z,9Z,12Z,15Z,18Z)-Tetracosahexaenoyl-CoA + H2O (R07951, EC 4.2.1.119). Catalysed by (3R)-3-hydroxyacyl-CoA dehydrogenase / 3a,7a,12a-trihydroxy-5b-cholest-24-enoyl-CoA hydratase / enoyl-CoA hydratase 2: mfeA.
Step 7: (3R,6Z,9Z,12Z,15Z,18Z)-3-Hydroxytetracosapentaenoyl-CoA => (6Z,9Z,12Z,15Z,18Z)-3-Oxotetracosapentaenoyl-CoA. (3R,6Z,9Z,12Z,15Z,18Z)-3-Hydroxytetracosapentaenoyl-CoA + NAD+ <=> (6Z,9Z,12Z,15Z,18Z)-3-Oxotetracosapentaenoyl-CoA + NADH + H+ (R07952, EC 1.1.1.-). Catalysed by (3R)-3-hydroxyacyl-CoA dehydrogenase / 3a,7a,12a-trihydroxy-5b-cholest-24-enoyl-CoA hydratase / enoyl-CoA hydratase 2: mfeA.
Step 8: (6Z,9Z,12Z,15Z,18Z)-3-Oxotetracosapentaenoyl-CoA => (4Z,7Z,10Z,13Z,16Z)-Docosapentaenoyl-CoA. (4Z,7Z,10Z,13Z,16Z)-Docosapentaenoyl-CoA + Acetyl-CoA <=> CoA + (6Z,9Z,12Z,15Z,18Z)-3-Oxotetracosapentaenoyl-CoA (R07953, EC 2.3.1.16). Catalysed by acetyl-CoA acyltransferase 1: DDB_G0274339.

Reaction sequence 9 (genes listed for only part of it):
Step 1: 4-Hydroxybenzoate + all-trans-Polyprenyl diphosphate <=> 4-Hydroxy-3-polyprenylbenzoate. all-trans-Polyprenyl diphosphate + 4-Hydroxybenzoate <=> 4-Hydroxy-3-polyprenylbenzoate + Diphosphate (R05000, EC 2.5.1.39). Catalysed by 4-hydroxybenzoate polyprenyltransferase: coq2 (DDB_G0281241).
Step 2: 4-Hydroxy-3-polyprenylbenzoate <=> 3,4-Dihydroxy-5-polyprenylbenzoate. 4-Hydroxy-3-polyprenylbenzoate + 2 Reduced [2Fe-2S] ferredoxin + Oxygen + 2 H+ <=> 3,4-Dihydroxy-5-polyprenylbenzoate + 2 Oxidized [2Fe-2S] ferredoxin + H2O (R08770, EC 1.14.15.45). Catalysed by 4-hydroxy-3-polyprenylbenzoate 5-hydroxylase / 2-methoxy-6-polyprenylphenol 4-hydroxylase: coq6 (DDB_G0291440).
Step 3: 3,4-Dihydroxy-5-polyprenylbenzoate <=> 3-Methoxy-4-hydroxy-5-polyprenylbenzoate. 3,4-Dihydroxy-5-polyprenylbenzoate + S-Adenosyl-L-methionine <=> 3-Methoxy-4-hydroxy-5-polyprenylbenzoate + S-Adenosyl-L-homocysteine (R08771, EC 2.1.1.114). Catalysed by polyprenyldihydroxybenzoate methyltransferase / 3-demethylubiquinol 3-O-methyltransferase: coq3 (DDB_G0279037).
Step 4: 3-Methoxy-4-hydroxy-5-polyprenylbenzoate <=> 2-Polyprenyl-6-methoxyphenol. 3-Methoxy-4-hydroxy-5-polyprenylbenzoate <=> 2-Polyprenyl-6-methoxyphenol + CO2 (R08772, EC 4.1.1.130). Catalysed by 4-hydroxy-3-methoxy-5-polyprenylbenzoate decarboxylase: coq4 (DDB_G0292620).
Step 5: 2-Polyprenyl-6-methoxyphenol <=> 2-Methoxy-6-all-trans-polyprenyl-1,4-benzoquinol. 2-Polyprenyl-6-methoxyphenol + 2 Reduced [2Fe-2S] ferredoxin + Oxygen + 2 H+ <=> 2-Methoxy-6-all-trans-polyprenyl-1,4-benzoquinol + 2 Oxidized [2Fe-2S] ferredoxin + H2O (R13426, EC 1.14.15.46). Catalysed by 4-hydroxy-3-polyprenylbenzoate 5-hydroxylase / 2-methoxy-6-polyprenylphenol 4-hydroxylase: coq6.
Step 6: 2-Methoxy-6-all-trans-polyprenyl-1,4-benzoquinol <=> 5-Methoxy-2-methyl-3-(all-trans-polyprenyl)benzene-1,4-diol. S-Adenosyl-L-methionine + 2-Methoxy-6-all-trans-polyprenyl-1,4-benzoquinol <=> S-Adenosyl-L-homocysteine + 5-Methoxy-2-methyl-3-(all-trans-polyprenyl)benzene-1,4-diol (R09737, EC 2.1.1.201). Catalysed by 2-methoxy-6-polyprenyl-1,4-benzoquinol methylase: coq5 (DDB_G0280237).
Step 7: 5-Methoxy-2-methyl-3-(all-trans-polyprenyl)benzene-1,4-diol => 2-Polyprenyl-3-methyl-6-methoxy-1,4-benzoquinone. Reaction R13456. No gene is listed for this step.
Step 8: 2-Polyprenyl-3-methyl-6-methoxy-1,4-benzoquinone <=> 2-Polyprenyl-3-methyl-5-hydroxy-6-methoxy-1,4-benzoquinone. 2-Polyprenyl-3-methyl-6-methoxy-1,4-benzoquinone + NADH + Oxygen <=> 2-Polyprenyl-3-methyl-5-hydroxy-6-methoxy-1,4-benzoquinone + NAD+ + H2O (R13408, EC 1.14.13.253). Catalysed by 3-demethoxyubiquinone 3-hydroxylase (NADH): coq7 (DDB_G0280475).
Step 9: 2-Polyprenyl-3-methyl-5-hydroxy-6-methoxy-1,4-benzoquinone <=> Ubiquinone. 2-Polyprenyl-3-methyl-5-hydroxy-6-methoxy-1,4-benzoquinone + S-Adenosyl-L-methionine <=> Ubiquinone + S-Adenosyl-L-homocysteine (R08781, EC 2.1.1.64). Catalysed by polyprenyldihydroxybenzoate methyltransferase / 3-demethylubiquinol 3-O-methyltransferase: coq3.

Reaction sequence 10:
Step 1: Acetyl-CoA <=> Acetoacetyl-CoA. 2 Acetyl-CoA <=> CoA + Acetoacetyl-CoA (R00238, EC 2.3.1.16, 2.3.1.9). Catalysed by acetyl-CoA C-acetyltransferase: DDB_G0271544; acetyl-CoA acyltransferase 1: DDB_G0274339.
Step 2: Acetoacetyl-CoA + Acetyl-CoA <=> (S)-3-Hydroxy-3-methylglutaryl-CoA. (S)-3-Hydroxy-3-methylglutaryl-CoA + CoA <=> Acetyl-CoA + H2O + Acetoacetyl-CoA (R01978, EC 2.3.3.10). Catalysed by hydroxymethylglutaryl-CoA synthase: DDB_G0274871, hgsA (DDB_G0288461).
Step 3: (S)-3-Hydroxy-3-methylglutaryl-CoA <=> (R)-Mevalonate. (R)-Mevalonate + CoA + 2 NADP+ <=> (S)-3-Hydroxy-3-methylglutaryl-CoA + 2 NADPH + 2 H+ (R02082, EC 1.1.1.34). Catalysed by hydroxymethylglutaryl-CoA reductase (NADPH): hmgA (DDB_G0269142), hmgB (DDB_G0276615).
Step 4: (R)-Mevalonate <=> (R)-5-Phosphomevalonate. ATP + (R)-Mevalonate <=> ADP + (R)-5-Phosphomevalonate (R02245, EC 2.7.1.36). Catalysed by mevalonate kinase: mvk (DDB_G0272018).
Step 5: (R)-5-Phosphomevalonate <=> (R)-5-Diphosphomevalonate. ATP + (R)-5-Phosphomevalonate <=> ADP + (R)-5-Diphosphomevalonate (R03245, EC 2.7.4.2). Catalysed by phosphomevalonate kinase: DDB_G0292666.
Step 6: (R)-5-Diphosphomevalonate <=> Isopentenyl diphosphate. ATP + (R)-5-Diphosphomevalonate <=> ADP + Orthophosphate + Isopentenyl diphosphate + CO2 (R01121, EC 4.1.1.33). Catalysed by diphosphomevalonate decarboxylase: mvd (DDB_G0278607).
Step 7: Isopentenyl diphosphate <=> Dimethylallyl diphosphate (R01123, EC 5.3.3.2). Catalysed by isopentenyl-diphosphate Delta-isomerase: ipi (DDB_G0290011).

Reaction sequence 11:
Step 1: L-Glutamate <=> N-Acetyl-L-glutamate. Acetyl-CoA + L-Glutamate <=> CoA + N-Acetyl-L-glutamate (R00259, EC 2.3.1.1). Catalysed by glutamate N-acetyltransferase / amino-acid N-acetyltransferase: argJ (DDB_G0291916).
Step 2: N-Acetyl-L-glutamate <=> N-Acetyl-L-glutamate 5-phosphate. ATP + N-Acetyl-L-glutamate <=> ADP + N-Acetyl-L-glutamate 5-phosphate (R02649, EC 2.7.2.8). Catalysed by N-acetyl-gamma-glutamyl-phosphate reductase / acetylglutamate kinase: argC (DDB_G0286257).
Step 3: N-Acetyl-L-glutamate 5-phosphate <=> N-Acetyl-L-glutamate 5-semialdehyde. N-Acetyl-L-glutamate 5-semialdehyde + Orthophosphate + NADP+ <=> N-Acetyl-L-glutamate 5-phosphate + NADPH + H+ (R03443, EC 1.2.1.38). Catalysed by N-acetyl-gamma-glutamyl-phosphate reductase / acetylglutamate kinase: argC.
Step 4: N-Acetyl-L-glutamate 5-semialdehyde <=> N-Acetylornithine. N-Acetylornithine + 2-Oxoglutarate <=> N-Acetyl-L-glutamate 5-semialdehyde + L-Glutamate (R02283, EC 2.6.1.11). Catalysed by acetylornithine aminotransferase: argD (DDB_G0269526).
Step 5: N-Acetylornithine <=> L-Ornithine. N-Acetylornithine + H2O <=> Acetate + L-Ornithine (R00669, EC 3.5.1.14, 3.5.1.16). Catalysed by acetylornithine deacetylase: argE (DDB_G0267380); aminoacylase: acy1 (DDB_G0270562). Alternatively: N-Acetylornithine + L-Glutamate <=> L-Ornithine + N-Acetyl-L-glutamate (R02282, EC 2.3.1.35). Catalysed by glutamate N-acetyltransferase / amino-acid N-acetyltransferase: argJ.

Reaction sequence 12:
Step 1: Uracil <=> 5,6-Dihydrouracil. 5,6-Dihydrouracil + NADP+ <=> Uracil + NADPH + H+ (R00978, EC 1.3.1.2). Catalysed by dihydropyrimidine dehydrogenase (NADP+): pyd1 (DDB_G0267966).
Step 2: 5,6-Dihydrouracil <=> 3-Ureidopropionate. 5,6-Dihydrouracil + H2O <=> 3-Ureidopropionate (R02269, EC 3.5.2.2). Catalysed by dihydropyrimidinase: pyd2 (DDB_G0269246).
Step 3: 3-Ureidopropionate <=> beta-Alanine. 3-Ureidopropionate + H2O <=> beta-Alanine + CO2 + Ammonia (R00905, EC 3.5.1.6). Catalysed by beta-ureidopropionase: pyd3 (DDB_G0274123).
Step 4: New starting compound: Thymine <=> (R)-5,6-Dihydrothymine. (R)-5,6-Dihydrothymine + NADP+ <=> Thymine + NADPH + H+ (R01415, EC 1.3.1.2). Catalysed by dihydropyrimidine dehydrogenase (NADP+): pyd1.
Step 5: (R)-5,6-Dihydrothymine <=> (R)-3-Ureidoisobutyrate. (R)-5,6-Dihydrothymine + H2O <=> (R)-3-Ureidoisobutyrate (R03055, EC 3.5.2.2). Catalysed by dihydropyrimidinase: pyd2.
Step 6: (R)-3-Ureidoisobutyrate <=> (R)-3-Amino-2-methylpropanoate. (R)-3-Ureidoisobutyrate + H2O <=> (R)-3-Amino-2-methylpropanoate + CO2 + Ammonia (R04666, EC 3.5.1.6). Catalysed by beta-ureidopropionase: pyd3.

Reaction sequence 13:
Step 1: Acetyl-CoA + Oxaloacetate <=> Citrate. Reaction R00351 (cshA, DDB_G0275311, gltA, DDB_G0287281), as in step 1 of reaction sequence 1.
Step 2: Citrate <=> cis-Aconitate. Reaction R01325 (aco2, aco1), as in step 2 of reaction sequence 1.
Step 3: cis-Aconitate <=> Isocitrate. Reaction R01900 (aco2, aco1), as in step 2 of reaction sequence 1.
Step 4: Isocitrate <=> Glyoxylate. Isocitrate <=> Succinate + Glyoxylate (R00479, EC 4.1.3.1). Catalysed by isocitrate/methylisocitrate lyase: DDB_G0273017.
Step 5: Acetyl-CoA + Glyoxylate <=> (S)-Malate. (S)-Malate + CoA <=> Acetyl-CoA + H2O + Glyoxylate (R00472, EC 2.3.3.9). Catalysed by malate synthase: masA (DDB_G0275887), masB (DDB_G0282969).
Step 6: (S)-Malate <=> Oxaloacetate. Reaction R00342 (mdhB, mdhC, mdhA), as in step 10 of reaction sequence 1.

Reaction sequence 14:
Step 1: GTP <=> Formamidopyrimidine nucleoside triphosphate. GTP + H2O <=> Formamidopyrimidine nucleoside triphosphate (R00428, EC 3.5.4.16). Catalysed by GTP cyclohydrolase IA: gchA (DDB_G0288481).
Step 2: Formamidopyrimidine nucleoside triphosphate <=> 2,5-Diaminopyrimidine nucleoside triphosphate. Formamidopyrimidine nucleoside triphosphate + H2O <=> 2,5-Diaminopyrimidine nucleoside triphosphate + Formate (R05046, EC 3.5.4.16). Catalysed by GTP cyclohydrolase IA: gchA.
Step 3: 2,5-Diaminopyrimidine nucleoside triphosphate <=> 2,5-Diamino-6-(5'-triphosphoryl-3',4'-trihydroxy-2'-oxopentyl)-amino-4-oxopyrimidine (R05048, EC 3.5.4.16). Catalysed by GTP cyclohydrolase IA: gchA.
Step 4: 2,5-Diamino-6-(5'-triphosphoryl-3',4'-trihydroxy-2'-oxopentyl)-amino-4-oxopyrimidine <=> 7,8-Dihydroneopterin 3'-triphosphate. 7,8-Dihydroneopterin 3'-triphosphate + H2O <=> 2,5-Diamino-6-(5'-triphosphoryl-3',4'-trihydroxy-2'-oxopentyl)-amino-4-oxopyrimidine (R04639, EC 3.5.4.16). Catalysed by GTP cyclohydrolase IA: gchA.
Step 5: 7,8-Dihydroneopterin 3'-triphosphate <=> 6-Pyruvoyltetrahydropterin. 7,8-Dihydroneopterin 3'-triphosphate <=> 6-Pyruvoyltetrahydropterin + Triphosphate (R04286, EC 4.2.3.12). Catalysed by 6-pyruvoyltetrahydropterin/6-carboxytetrahydropterin synthase: ptsA (DDB_G0279095).
Step 6: 6-Pyruvoyltetrahydropterin <=> Tetrahydrobiopterin. Tetrahydrobiopterin + 2 NADP+ <=> 6-Pyruvoyltetrahydropterin + 2 NADPH + 2 H+ (R08208, EC 1.1.1.153). Catalysed by sepiapterin reductase: sr (DDB_G0290009).

Reaction sequence 15:
Step 1: UDP <=> dUDP. Reaction R02018 (rnrA, rnrB-1, rnrB-2, DDB_G0291764), as in step 7 of reaction sequence 7.
Step 2: dUDP <=> dUTP. Reaction R02331 (ndkC-1, ndkC-2, ndkM, DDB_G0292928), as in step 8 of reaction sequence 7.
Step 3: dUTP <=> dUMP. dUTP + H2O <=> dUMP + Diphosphate (R02100, EC 3.6.1.23). Catalysed by dUTP diphosphatase: dut (DDB_G0293374).
Step 4: dUMP <=> dTMP. 5,10-Methylenetetrahydrofolate + dUMP + NADPH + H+ <=> Tetrahydrofolate + dTMP + NADP+ (R06613, EC 2.1.1.148). Catalysed by thymidylate synthase (FAD): thyA (DDB_G0280045).
Step 5: dTMP <=> dTDP. ATP + dTMP <=> ADP + dTDP (R02094, EC 2.7.4.9). Catalysed by dTMP kinase: dtymk (DDB_G0290033).
Step 6: dTDP <=> dTTP. ATP + dTDP <=> ADP + dTTP (R02093, EC 2.7.4.6). Catalysed by nucleoside-diphosphate kinase: ndkC-1, ndkC-2, ndkM, DDB_G0292928.

Reaction sequence 16:
Step 1: IMP <=> Xanthosine 5'-phosphate. IMP + NAD+ + H2O <=> Xanthosine 5'-phosphate + NADH + H+ (R01130, EC 1.1.1.205). Catalysed by IMP dehydrogenase: guaB (DDB_G0283701).

The pathway described above: Metabolic pathways - Dictyostelium discoideum (cellular slime mold)
KEGG pathway ddi01100
Class: Pathway map
